maripaludis_filled_KBase_model (PriceLab/probannopy): Glyoxylate and dicarboxylate metabolism
Organism: an organism or community that the file does not name
4 reactions and 6 genes.
The model file names no subsystems; reactions are grouped by the subsystem or pathway that their identifiers have in BiGG, VMH, KEGG or MetaCyc, so a group may be only a fragment of its pathway.

1. R tartrate hydro lyase oxaloacetate forming, EC 4.2.1.32
   Tartrate -> H2O + Oxaloacetate  (cytosol_0)
   Genes: ((kb|g.575.peg.426)) or ((kb|g.575.peg.713))

2. Oxalate:CoA ligase (AMP-forming), EC 6.2.1.8
   ATP + CoA + Oxalate <-> PPi + AMP + Oxalyl-CoA  (cytosol_0)
   Genes: kb|g.575.peg.1067

3. Formate:NAD+ oxidoreductase, EC 1.17.1.9, 1.2.1.2
   NAD + Formate -> NADH + CO2  (cytosol_0)
   Genes: kb|g.575.peg.905

4. hydroxypyruvate carboxy lyase glycolaldehyde forming, EC 4.1.1.40
   H+ + Hydroxypyruvate <-> CO2 + Glycolaldehyde  (cytosol_0)
   Genes: kb|g.575.peg.1319 or kb|g.575.peg.1281

Genes: kb|g.575.peg.426, kb|g.575.peg.713, kb|g.575.peg.1067, kb|g.575.peg.905, kb|g.575.peg.1319, kb|g.575.peg.1281